ecModel of iML1515 (NBISweden/workshop_omics_integration): Reactions with no subsystem (part 9 of 15)
Organism: Escherichia coli str. K-12 substr. MG1655
3791 reactions and 1259 genes.

1672. L-alanine transaminase (reversible) (No2)
   9.0777e-05 prot_P77434 + pmet_ALATA_L_REV => 2-Oxoglutarate + L-Alanine  (cytosol)
   Genes: alaC

1673. Aldose reductase (methylglyoxal) (arm)
   H+ + Methylglyoxal + NADPH => pmet_ALR2  (cytosol)
   Genes: yeaE or dkgA or dkgB or gpr

1674. Aldose reductase (methylglyoxal) (No1)
   pmet_ALR2 + 3.4294e-06 prot_P76234 => NADP + Acetol cytosol  (cytosol)
   Genes: yeaE

1675. Aldose reductase (acetol) (No1)
   H+ + Acetol cytosol + NADH + 8.4175e-05 prot_P0A9S5 => NAD+ + (R)-Propane-1,2-diol  (cytosol)
   Genes: gldA

1676. Aldose reductase (methylglyoxal) (No2)
   3.4294e-06 prot_Q46857 + pmet_ALR2 => NADP + Acetol cytosol  (cytosol)
   Genes: dkgA

1677. Aldose reductase (methylglyoxal) (No3)
   0.00010684 prot_P30863 + pmet_ALR2 => NADP + Acetol cytosol  (cytosol)
   Genes: dkgB

1678. Aldose reductase (methylglyoxal) (No4)
   pmet_ALR2 + 3.4294e-06 prot_Q46851 => NADP + Acetol cytosol  (cytosol)
   Genes: gpr

1679. D-Lactaldehyde:NAD+ 1-oxidoreductase (No1)
   H+ + Methylglyoxal + NADH + 8.4175e-05 prot_P0A9S5 => NAD+ + D-Lactaldehyde  (cytosol)
   Genes: gldA

1680. Propane-1,2-diol:NADP+ 1-oxidoreductase (No1)
   H+ + NADPH + D-Lactaldehyde + 5.3419e-06 prot_P75691 => (R)-Propane-1,2-diol + NADP  (cytosol)
   Genes: yahK

1681. Aldose reductase (methylglyoxal) (nadh) (No1)
   H+ + Methylglyoxal + NADH + 3.8052e-07 prot_P77256 => NAD+ + Acetol cytosol  (cytosol)
   Genes: ydjG

1682. Glycerol-3-phosphate dehydrogenase (ubiquinone-8) (No2)
   pmet_G3PD5 + 8.3417e-06 prot_P13035 => Dihydroxyacetone phosphate + Ubiquinol-8  (cytosol)
   Genes: glpD

1683. Phosphatidylglycerol phosphate phosphatase (n-C16:0) (No2)
   9.5785e-07 prot_P0A924 + pmet_PGPP160 => Phosphate + Phosphatidylglycerol (dihexadecanoyl, n-C16:0)  (cytosol)
   Genes: pgpB

1684. Nucleoside-diphosphate kinase (ATP:CDP) (No2)
   8.547e-07 prot_P69441 + pmet_NDPK3 => CTP + ADP  (cytosol)
   Genes: adk

1685. Nucleoside-diphosphate kinase (ATP:UDP) (No2)
   1.0522e-06 prot_P0A763 + pmet_NDPK2 => ADP + UTP  (cytosol)
   Genes: ndk

1686. UDP-N-acetylmuramate:L-alanyl-gamma-D-glutamyl-meso-diaminopimelate ligase (No1)
   UDP-N-acetylmuramate + ATP + L-alanine-D-glutamate-meso-2,6-diaminoheptanedioate + 5.7511e-05 prot_P37773 => H+ + ADP + Phosphate + UDP-N-acetylmuramoyl-L-alanyl-D-gamma-glutamyl-meso-2,6-diaminopimelate  (cytosol)
   Genes: mpl

1687. UDP-N-acetylmuramate:L-alanyl-gamma-D-glutamyl-meso-diaminopimelate-D-alanine ligase (No1)
   UDP-N-acetylmuramate + ATP + L-alanine-D-glutamate-meso-2,6-diaminoheptanedioate-D-alanine + 5.7511e-05 prot_P37773 => H+ + ADP + Phosphate + UDP-N-acetylmuramoyl-L-alanyl-D-gamma-glutamyl-meso-2,6-diaminopimelate-D-alanine  (cytosol)
   Genes: mpl

1688. UDP-N-acetylmuramoyl-L-alanyl-D-gamma-glutamyl-meso-2,6-diaminopimelate-D-alanine L,D-carboxypeptidase (No1)
   UDP-N-acetylmuramoyl-L-alanyl-D-gamma-glutamyl-meso-2,6-diaminopimelate-D-alanine + H2O + 1.7361e-06 prot_P76008 => UDP-N-acetylmuramoyl-L-alanyl-D-gamma-glutamyl-meso-2,6-diaminopimelate + D-Alanine  (cytosol)
   Genes: ldcA

1689. L-methionine-S-oxide reductase (No2)
   7.5075e-05 prot_P0AGG4 + pmet_METSOXR1 + 7.5075e-05 prot_P0A744 => L-Methionine + Oxidized thioredoxin + H2O  (cytosol)
   Genes: trxC and msrA

1690. L-methionine-S-oxide reductase (No3)
   7.5075e-05 prot_P0AA25 + pmet_METSOXR1 + 7.5075e-05 prot_P0A744 => L-Methionine + Oxidized thioredoxin + H2O  (cytosol)
   Genes: trxA and msrA

1691. L-methionine-S-oxide reductase (No4)
   0.17559 prot_P0AA25 + 0.17559 prot_P20099 + pmet_METSOXR1 => L-Methionine + Oxidized thioredoxin + H2O  (cytosol)
   Genes: bisC and trxA

1692. L-methionine-R-sulfoxide reductase (arm)
   Reduced thioredoxin + L-methionine-R-sulfoxide => pmet_METSOXR2  (cytosol)
   Genes: (msrC and trxA) or (trxC and msrB) or (trxA and msrB) or (msrC and trxC)

1693. L-methionine-R-sulfoxide reductase (No1)
   4.0258e-05 prot_P0AA25 + pmet_METSOXR2 + 4.0258e-05 prot_P76270 => L-Methionine + Oxidized thioredoxin + H2O  (cytosol)
   Genes: msrC and trxA

1694. L-methionine-R-sulfoxide reductase (No2)
   0.027778 prot_P0AGG4 + pmet_METSOXR2 + 0.027778 prot_P0A746 => L-Methionine + Oxidized thioredoxin + H2O  (cytosol)
   Genes: trxC and msrB

1695. L-methionine-R-sulfoxide reductase (No3)
   0.027778 prot_P0AA25 + pmet_METSOXR2 + 0.027778 prot_P0A746 => L-Methionine + Oxidized thioredoxin + H2O  (cytosol)
   Genes: trxA and msrB

1696. L-methionine-R-sulfoxide reductase (No4)
   4.0258e-05 prot_P0AGG4 + pmet_METSOXR2 + 4.0258e-05 prot_P76270 => L-Methionine + Oxidized thioredoxin + H2O  (cytosol)
   Genes: msrC and trxC

1697. Ribonucleoside-diphosphate reductase (GDP) (arm)
   GDP C10H12N5O11P2 + Reduced thioredoxin => pmet_RNDR2  (cytosol)
   Genes: (trxA and nrdB and nrdA) or (trxC and nrdB and nrdA)

1698. Ribonucleoside-diphosphate reductase (GDP) (No1)
   2.1533e-05 prot_P00452 + 2.1533e-05 prot_P69924 + 2.1533e-05 prot_P0AA25 + pmet_RNDR2 => DGDP C10H12N5O10P2 + Oxidized thioredoxin + H2O  (cytosol)
   Genes: trxA and nrdB and nrdA

1699. Ribonucleoside-diphosphate reductase (GDP) (No2)
   2.1533e-05 prot_P00452 + 2.1533e-05 prot_P0AGG4 + 2.1533e-05 prot_P69924 + pmet_RNDR2 => DGDP C10H12N5O10P2 + Oxidized thioredoxin + H2O  (cytosol)
   Genes: trxC and nrdB and nrdA

1700. Hydrogen peroxide reductase (thioredoxin) (arm)
   Hydrogen peroxide + Reduced thioredoxin => pmet_THIORDXi  (cytosol)
   Genes: btuE or (trxA and bcp) or (trxC and bcp)

1701. Hydrogen peroxide reductase (thioredoxin) (No1)
   pmet_THIORDXi + 5.3214e-06 prot_P06610 => Oxidized thioredoxin + 2 H2O  (cytosol)
   Genes: btuE

1702. Hydrogen peroxide reductase (thioredoxin) (No2)
   5.3214e-06 prot_P0AA25 + pmet_THIORDXi + 5.3214e-06 prot_P0AE52 => Oxidized thioredoxin + 2 H2O  (cytosol)
   Genes: trxA and bcp

1703. Hydrogen peroxide reductase (thioredoxin) (No3)
   5.3214e-06 prot_P0AGG4 + pmet_THIORDXi + 5.3214e-06 prot_P0AE52 => Oxidized thioredoxin + 2 H2O  (cytosol)
   Genes: trxC and bcp

1704. DsbD reductase (arm)
   Fused thiol:disulfide interchange protein (oxidized) + Reduced thioredoxin => pmet_DSBDR  (cytosol)
   Genes: (trxC and dsbD) or (trxA and dsbD)

1705. DsbD reductase (No1)
   7.716e-05 prot_P0AGG4 + pmet_DSBDR + 7.716e-05 prot_P36655 => Fused thiol:disulfide interchange protein (reduced) + Oxidized thioredoxin  (cytosol)
   Genes: trxC and dsbD

1706. DsbD reductase (No2)
   7.716e-05 prot_P0AA25 + pmet_DSBDR + 7.716e-05 prot_P36655 => Fused thiol:disulfide interchange protein (reduced) + Oxidized thioredoxin  (cytosol)
   Genes: trxA and dsbD

1707. Thioredoxin reductase (NADPH) (No2)
   0.00042735 prot_P0AGG4 + pmet_TRDR + 0.00042735 prot_P0A9P4 => NADP + Reduced thioredoxin  (cytosol)
   Genes: trxC and trxB

1708. Ribonucleoside-diphosphate reductase (UDP) (No2)
   2.1533e-05 prot_P00452 + 2.1533e-05 prot_P0AGG4 + 2.1533e-05 prot_P69924 + pmet_RNDR4 => DUDP C9H11N2O11P2 + Oxidized thioredoxin + H2O  (cytosol)
   Genes: nrdB and nrdA and trxC

1709. UMP kinase (No2)
   pmet_UMPK + 6.3681e-07 prot_P0A7E9 => ADP + UDP C9H11N2O12P2  (cytosol)
   Genes: pyrH

1710. Pyrimidine-nucleoside phosphorylase (uracil) (No1)
   Phosphate + Uridine + 1.8519e-06 prot_P12758 => Alpha-D-Ribose 1-phosphate + Uracil  (cytosol)
   Genes: udp

1711. Uridine hydrolase (arm)
   Uridine + H2O => pmet_URIH  (cytosol)
   Genes: rihA or rihB or rihC

1712. Uridine hydrolase (No1)
   2.5602e-05 prot_P41409 + pmet_URIH => D-Ribose + Uracil  (cytosol)
   Genes: rihA

1713. Uridine hydrolase (No2)
   5.144e-05 prot_P33022 + pmet_URIH => D-Ribose + Uracil  (cytosol)
   Genes: rihB

1714. Uridine hydrolase (No3)
   2.5602e-05 prot_P22564 + pmet_URIH => D-Ribose + Uracil  (cytosol)
   Genes: rihC

1715. 5'-nucleotidase (UMP) (No2)
   3.6695e-07 prot_P0A840 + pmet_NTD2 => Phosphate + Uridine  (cytosol)
   Genes: umpG

1716. 5'-nucleotidase (UMP) (No3)
   pmet_NTD2 + 3.6695e-07 prot_P0AF24 => Phosphate + Uridine  (cytosol)
   Genes: umpH

1717. Adenosine hydrolase (No1)
   Adenosine + H2O + 0.00024155 prot_P22564 => D-Ribose + Adenine  (cytosol)
   Genes: rihC

1718. Adenosine deaminase (No1)
   H+ + Adenosine + H2O + 2.4155e-05 prot_P22333 => Ammonium + Inosine  (cytosol)
   Genes: add

1719. Adenosine kinase (No1)
   ATP + Adenosine + 8.547e-07 prot_P69441 => H+ + ADP + AMP C10H12N5O7P  (cytosol)
   Genes: adk

1720. S-ribosylhomocysteine cleavage enzyme (No1)
   S-Ribosyl-L-homocysteine + 0.00069444 prot_P45578 => 4,5-dihydroxy-2,3-pentanedione + L-Homocysteine  (cytosol)
   Genes: luxS

1721. Autoinducer-2 kinase (No1)
   4,5-dihydroxy-2,3-pentanedione + ATP + 3.655e-05 prot_P77432 => H+ + ADP + (4S)-4-hydroxy-5-phosphonooxypentane-2,3-dione  (cytosol)
   Genes: lsrK

1722. Phospho-AI-2 isomerase (No1)
   (4S)-4-hydroxy-5-phosphonooxypentane-2,3-dione + 3.0864e-08 prot_P64461 => 3-hydroxy-5-phosphonooxypentane-2,4-dione  (cytosol)
   Genes: lsrG

1723. 3-hydroxy-2,4-pentadione 5-phosphate thiolase (No1)
   3-hydroxy-5-phosphonooxypentane-2,4-dione + CoA + 5.3112e-05 prot_P76143 => Dihydroxyacetone phosphate + Acetyl-CoA  (cytosol)
   Genes: lsrF

1724. Homocysteine Methyltransferase (No1)
   L-Homocysteine + S-Methyl-L-methionine + 0.00073099 prot_Q47690 => H+ + 2 L-Methionine  (cytosol)
   Genes: mmuM

1725. Cystathionine b-lyase (No2)
   pmet_CYSTL + 6.132e-06 prot_P23256 => Ammonium + Pyruvate + L-Homocysteine  (cytosol)
   Genes: malY

1726. Methylmalonyl-CoA mutase (No1)
   Succinyl-CoA + 5.787e-06 prot_P27253 => (S)-Methylmalonyl-CoA  (cytosol)
   Genes: scpA

1727. Methylmalonyl-CoA decarboxylase (No1)
   H+ + (S)-Methylmalonyl-CoA + 5.144e-07 prot_P52045 => Propanoyl-CoA + CO2 CO2  (cytosol)
   Genes: scpB

1728. Succinyl-CoA synthetase (ADP-forming) (reversible) (No1)
   ADP + Phosphate + Succinyl-CoA + 1.382e-06 prot_P0A836 + 1.382e-06 prot_P0AGE9 => ATP + Succinate + CoA  (cytosol)
   Genes: sucD and sucC

1729. Histidinol-phosphatase (No1)
   L-Histidinol phosphate + H2O + 1.298e-07 prot_P06987 => Phosphate + L-Histidinol  (cytosol)
   Genes: hisB

1730. Histidinol dehydrogenase (No1)
   2 NAD+ + H2O + L-Histidinol + 0.00019157 prot_P06988 => 3 H+ + L-Histidine + 2 NADH  (cytosol)
   Genes: hisD

1731. Gamma-glutamyl-gamma aminobutyric acid dehydrogenase (reversible) (No1)
   Gamma-glutamyl-gamma aminobutyric acid + 2 H+ + NADPH + 5.6253e-06 prot_P23883 => NADP + H2O + Gamma-glutamyl-gamma-butyraldehyde  (cytosol)
   Genes: puuC

1732. Succinylglutamic semialdehyde dehydrogenase (No1)
   N2-Succinyl-L-glutamate 5-semialdehyde + NAD+ + H2O + 1.6437e-06 prot_P76217 => 2 H+ + N2-Succinyl-L-glutamate + NADH  (cytosol)
   Genes: astD

1733. Succinylglutamate desuccinylase (No1)
   H2O + N2-Succinyl-L-glutamate + 2.3148e-08 prot_P76215 => L-Glutamate + Succinate  (cytosol)
   Genes: astE

1734. GMP synthase (No1)
   Ammonium + ATP + Xanthosine 5'-phosphate + 0.00011623 prot_P04079 => 2 H+ + Diphosphate + GMP C10H12N5O8P + AMP C10H12N5O7P  (cytosol)
   Genes: guaA

1735. Purine-nucleoside phosphorylase (Deoxyguanosine) (No2)
   2.648e-06 prot_P0ABP8 + pmet_PUNP4 => 2-Deoxy-D-ribose 1-phosphate + Guanine  (cytosol)
   Genes: deoD

1736. Purine-nucleoside phosphorylase (Deoxyguanosine) (reversible) (No2)
   1.7581e-06 prot_P0ABP8 + pmet_PUNP4_REV => Phosphate + Deoxyguanosine  (cytosol)
   Genes: deoD

1737. Purine-nucleoside phosphorylase (Deoxyinosine) (No2)
   2.648e-06 prot_P45563 + pmet_PUNP6 => 2-Deoxy-D-ribose 1-phosphate + Hypoxanthine  (cytosol)
   Genes: xapA

1738. Purine-nucleoside phosphorylase (Deoxyinosine) (reversible) (No2)
   2.1872e-06 prot_P45563 + pmet_PUNP6_REV => Phosphate + Deoxyinosine  (cytosol)
   Genes: xapA

1739. 5'-nucleotidase (dAMP) (No2)
   3.6695e-07 prot_P0A840 + pmet_NTD6 => Phosphate + Deoxyadenosine  (cytosol)
   Genes: umpG

1740. 5'-nucleotidase (dAMP) (No3)
   3.6695e-07 prot_P76514 + pmet_NTD6 => Phosphate + Deoxyadenosine  (cytosol)
   Genes: yfdR

1741. Nucleoside triphosphate pyrophosphorylase (datp) (No2)
   0.0046296 prot_P0AEY3 + pmet_NTPP5 => H+ + Diphosphate + DAMP C10H12N5O6P  (cytosol)
   Genes: mazG

1742. Nucleoside-diphosphate kinase (ATP:dADP) (No2)
   1.0522e-06 prot_P0A763 + pmet_NDPK8 => ADP + DATP  (cytosol)
   Genes: ndk

1743. Ribonucleoside-diphosphate reductase (ADP) (glutaredoxin) (No2)
   2.1533e-05 prot_P0AC59 + 2.1533e-05 prot_P37146 + 2.1533e-05 prot_P39452 + pmet_RNDR1b => DADP C10H12N5O9P2 + H2O + Glutaredoxin (oxidized)  (cytosol)
   Genes: nrdF and nrdE and grxB

1744. Ribonucleoside-diphosphate reductase (ADP) (glutaredoxin) (No3)
   2.1533e-05 prot_P37146 + 2.1533e-05 prot_P39452 + 2.1533e-05 prot_P0AC62 + pmet_RNDR1b => DADP C10H12N5O9P2 + H2O + Glutaredoxin (oxidized)  (cytosol)
   Genes: nrdF and nrdE and grxC

1745. Ribonucleoside-diphosphate reductase (ADP) (glutaredoxin) (No4)
   2.1533e-05 prot_P37146 + 2.1533e-05 prot_P39452 + 2.1533e-05 prot_P0AC69 + pmet_RNDR1b => DADP C10H12N5O9P2 + H2O + Glutaredoxin (oxidized)  (cytosol)
   Genes: nrdF and nrdE and grxD

1746. Ribonucleoside-diphosphate reductase (GDP) (glutaredoxin) (arm)
   Glutaredoxin (reduced) + GDP C10H12N5O11P2 => pmet_RNDR2b  (cytosol)
   Genes: (nrdF and nrdE and grxD) or (grxA and nrdF and nrdE) or (nrdF and nrdE and grxB) or (nrdF and nrdE and grxC)

1747. Ribonucleoside-diphosphate reductase (GDP) (glutaredoxin) (No1)
   2.1533e-05 prot_P37146 + 2.1533e-05 prot_P39452 + 2.1533e-05 prot_P0AC69 + pmet_RNDR2b => DGDP C10H12N5O10P2 + H2O + Glutaredoxin (oxidized)  (cytosol)
   Genes: nrdF and nrdE and grxD

1748. Ribonucleoside-diphosphate reductase (GDP) (glutaredoxin) (No2)
   2.1533e-05 prot_P37146 + 2.1533e-05 prot_P39452 + 2.1533e-05 prot_P68688 + pmet_RNDR2b => DGDP C10H12N5O10P2 + H2O + Glutaredoxin (oxidized)  (cytosol)
   Genes: grxA and nrdF and nrdE

1749. Ribonucleoside-diphosphate reductase (GDP) (glutaredoxin) (No3)
   2.1533e-05 prot_P0AC59 + 2.1533e-05 prot_P37146 + 2.1533e-05 prot_P39452 + pmet_RNDR2b => DGDP C10H12N5O10P2 + H2O + Glutaredoxin (oxidized)  (cytosol)
   Genes: nrdF and nrdE and grxB

1750. Ribonucleoside-diphosphate reductase (GDP) (glutaredoxin) (No4)
   2.1533e-05 prot_P37146 + 2.1533e-05 prot_P39452 + 2.1533e-05 prot_P0AC62 + pmet_RNDR2b => DGDP C10H12N5O10P2 + H2O + Glutaredoxin (oxidized)  (cytosol)
   Genes: nrdF and nrdE and grxC

1751. Succinyldiaminopimelate transaminase (No2)
   5.8603e-06 prot_P50457 + pmet_SDPTA => L-Glutamate + N-Succinyl-2-L-amino-6-oxoheptanedioate  (cytosol)
   Genes: puuE

1752. Succinyldiaminopimelate transaminase (No3)
   pmet_SDPTA + 3.8134e-05 prot_P18335 => L-Glutamate + N-Succinyl-2-L-amino-6-oxoheptanedioate  (cytosol)
   Genes: argD

1753. Succinyldiaminopimelate transaminase (No4)
   pmet_SDPTA + 5.9102e-05 prot_P77581 => L-Glutamate + N-Succinyl-2-L-amino-6-oxoheptanedioate  (cytosol)
   Genes: astC

1754. Succinyldiaminopimelate transaminase (No5)
   0.00015873 prot_P23721 + pmet_SDPTA => L-Glutamate + N-Succinyl-2-L-amino-6-oxoheptanedioate  (cytosol)
   Genes: serC

1755. Phosphoserine phosphatase (L-serine) (No1)
   O-Phospho-L-serine + H2O + 0.0018519 prot_P0AGB0 => L-Serine + Phosphate  (cytosol)
   Genes: serB

1756. Succinate-semialdehyde dehydrogenase (NAD) (No1)
   NAD+ + H2O + Succinic semialdehyde + 4.0258e-06 prot_P76149 => 2 H+ + Succinate + NADH  (cytosol)
   Genes: sad

1757. Succinate-semialdehyde dehydrogenase (NADP) (arm)
   NADP + H2O + Succinic semialdehyde => pmet_SSALy  (cytosol)
   Genes: sad or gabD

1758. Succinate-semialdehyde dehydrogenase (NADP) (No1)
   1.2291e-05 prot_P76149 + pmet_SSALy => 2 H+ + Succinate + NADPH  (cytosol)
   Genes: sad

1759. Succinate-semialdehyde dehydrogenase (NADP) (No2)
   pmet_SSALy + 5.9102e-05 prot_P25526 => 2 H+ + Succinate + NADPH  (cytosol)
   Genes: gabD

1760. Gamma-hydroxybutyrate dehydrogenase (NADH) (No1)
   H+ + NADH + Succinic semialdehyde + 3.8052e-07 prot_P0A9V8 => NAD+ + Gamma-hydroxybutyrate  (cytosol)
   Genes: yihU

1761. Gamma-hydroxybutyrate dehydrogenase (NADH) (reversible) (No1)
   NAD+ + Gamma-hydroxybutyrate + 9.6451e-07 prot_P0A9V8 => H+ + NADH + Succinic semialdehyde  (cytosol)
   Genes: yihU

1762. 4-aminobutyrate transaminase (No2)
   pmet_ABTA + 5.8603e-06 prot_P50457 => L-Glutamate + Succinic semialdehyde  (cytosol)
   Genes: puuE

1763. Succinyl-diaminopimelate desuccinylase (No1)
   N-Succinyl-LL-2,6-diaminoheptanedioate + H2O + 2.4366e-06 prot_P0AED7 => LL-2,6-Diaminoheptanedioate + Succinate  (cytosol)
   Genes: dapE

1764. Diaminopimelate epimerase (No1)
   LL-2,6-Diaminoheptanedioate + 2.1701e-06 prot_P0A6K1 => Meso-2,6-Diaminoheptanedioate  (cytosol)
   Genes: dapF

1765. Diaminopimelate decarboxylase (No1)
   H+ + Meso-2,6-Diaminoheptanedioate + 1.7749e-05 prot_P00861 => L-Lysine + CO2 CO2  (cytosol)
   Genes: lysA

1766. Diaminopimelate epimerase (reversible) (No1)
   Meso-2,6-Diaminoheptanedioate + 3.3069e-06 prot_P0A6K1 => LL-2,6-Diaminoheptanedioate  (cytosol)
   Genes: dapF

1767. Succinyldiaminopimelate transaminase (reversible) (No2)
   5.8603e-06 prot_P50457 + pmet_SDPTA_REV => 2-Oxoglutarate + N-Succinyl-LL-2,6-diaminoheptanedioate  (cytosol)
   Genes: puuE

1768. Succinyldiaminopimelate transaminase (reversible) (No3)
   3.8134e-05 prot_P18335 + pmet_SDPTA_REV => 2-Oxoglutarate + N-Succinyl-LL-2,6-diaminoheptanedioate  (cytosol)
   Genes: argD

1769. Succinyldiaminopimelate transaminase (reversible) (No4)
   5.9102e-05 prot_P77581 + pmet_SDPTA_REV => 2-Oxoglutarate + N-Succinyl-LL-2,6-diaminoheptanedioate  (cytosol)
   Genes: astC

1770. Succinyldiaminopimelate transaminase (reversible) (No5)
   0.00011156 prot_P23721 + pmet_SDPTA_REV => 2-Oxoglutarate + N-Succinyl-LL-2,6-diaminoheptanedioate  (cytosol)
   Genes: serC

1771. Cysteine Desulfhydrase (No2)
   pmet_CYSDS + 6.3131e-06 prot_P0A853 => Hydrogen sulfide + Ammonium + Pyruvate  (cytosol)
   Genes: tnaA

1772. Cysteine synthase (No2)
   pmet_CYSS + 1.1574e-05 prot_P0ABK5 => H+ + Acetate + L-Cysteine  (cytosol)
   Genes: cysK

1773. Serine O-acetyltransferase (reversible) (No1)
   O-Acetyl-L-serine + CoA + 1.38889e-06 prot_P0A9D4 => L-Serine + Acetyl-CoA  (cytosol)
   Genes: cysE

1774. Pyruvate formate lyase (No2)
   pmet_PFL + 2.1701e-05 prot_P09373 + 2.1701e-05 prot_P0A9N4 => Acetyl-CoA + Formate  (cytosol)
   Genes: pflA and pflB

1775. Pyruvate formate lyase (No3)
   pmet_PFL + 2.1701e-05 prot_P0A9N4 + 2.1701e-05 prot_P42632 => Acetyl-CoA + Formate  (cytosol)
   Genes: pflA and tdcE

1776. Pyruvate formate lyase (No4)
   pmet_PFL + 2.1701e-05 prot_P09373 + 2.1701e-05 prot_P0A9N4 + 2.1701e-05 prot_P68066 => Acetyl-CoA + Formate  (cytosol)
   Genes: pflB and pflA and grcA

1777. Pyruvate kinase (No2)
   pmet_PYK + 8.6697e-08 prot_P0AD61 => ATP + Pyruvate  (cytosol)
   Genes: pykF

1778. Ketol-acid reductoisomerase (2,3-dihydroxy-3-methylbutanoate) (No1)
   (R)-2,3-Dihydroxy-3-methylbutanoate + NADP + 1.06838e-05 prot_P05793 => H+ + (S)-2-Acetolactate + NADPH  (cytosol)
   Genes: ilvC

1779. Acetolactate synthase (No2)
   7.8247e-06 prot_P08142 + 7.8247e-06 prot_P0ADF8 + pmet_ACLS => (S)-2-Acetolactate + CO2 CO2  (cytosol)
   Genes: ilvN and ilvB

1780. Acetate-CoA ligase (ADP-forming) (No2)
   pmet_ACCOAL + 8.1699e-06 prot_P77495 => ADP + Phosphate + Propanoyl-CoA  (cytosol)
   Genes: prpE

1781. Glutamate-1-semialdehyde aminotransferase (reversible) (No1)
   5-Amino-4-oxopentanoate + 0.0002924 prot_P23893 => L-Glutamate 1-semialdehyde  (cytosol)
   Genes: hemL

1782. Aspartate transaminase (No2)
   5.2411e-07 prot_P04693 + pmet_ASPTA => L-Glutamate + Oxaloacetate  (cytosol)
   Genes: tyrB

1783. Leucine transaminase (irreversible) (No2)
   pmet_LEUTAi + 2.3148e-07 prot_P04693 => 2-Oxoglutarate + L-Leucine  (cytosol)
   Genes: tyrB

1784. L-alanine transaminase (No2)
   pmet_ALATA_L + 0.00022222 prot_P77434 => L-Glutamate + Pyruvate  (cytosol)
   Genes: alaC

1785. Ketol-acid reductoisomerase (2-Acetolactate) (reversible) (No1)
   NADP + (R)-2,3-Dihydroxy-3-methylpentanoate + 1.06838e-05 prot_P05793 => H+ + (S)-2-Aceto-2-hydroxybutanoate + NADPH  (cytosol)
   Genes: ilvC

1786. 2-aceto-2-hydroxybutanoate synthase (No2)
   pmet_ACHBS + 3.9124e-06 prot_P00893 + 3.9124e-06 prot_P00894 => (S)-2-Aceto-2-hydroxybutanoate + CO2 CO2  (cytosol)
   Genes: ilvI and ilvH

1787. Malate synthase (No2)
   pmet_MALS + 5.775e-06 prot_P37330 => H+ + L-Malate + CoA  (cytosol)
   Genes: glcB

1788. Pyruvate synthase (No2)
   pmet_POR5 + 2.9551e-06 prot_P52647 + 2.9551e-06 prot_P0ABY4 => H+ + 2 Flavodoxin reduced + Acetyl-CoA + CO2 CO2  (cytosol)
   Genes: ydbK and fldB

1789. 1-hydroxy-2-methyl-2-(E)-butenyl 4-diphosphate reductase (dmpp) (No1)
   H+ + 1-hydroxy-2-methyl-2-(E)-butenyl 4-diphosphate + NADH + 0.00033069 prot_P62623 => NAD+ + H2O + Dimethylallyl diphosphate  (cytosol)
   Genes: ispH

1790. Dimethylallyltranstransferase (No1)
   Isopentenyl diphosphate + Dimethylallyl diphosphate + 0.00056689 prot_P22939 => Geranyl diphosphate + Diphosphate  (cytosol)
   Genes: ispA

1791. Geranyltranstransferase (No1)
   Geranyl diphosphate + Isopentenyl diphosphate + 0.00056689 prot_P22939 => Diphosphate + Farnesyl diphosphate  (cytosol)
   Genes: ispA

1792. Undecaprenyl diphosphate synthase (No1)
   Farnesyl diphosphate + 8 Isopentenyl diphosphate + 0.00011111 prot_P60472 => 8 Diphosphate + Undecaprenyl diphosphate  (cytosol)
   Genes: ispU

1793. Undecaprenyl-diphosphatase (arm)
   Undecaprenyl diphosphate + H2O => pmet_UDCPDP  (cytosol)
   Genes: pgpB or ybjG or bacA

1794. Undecaprenyl-diphosphatase (No1)
   pmet_UDCPDP + 3.0864e-05 prot_P0A924 => H+ + Phosphate + Undecaprenyl phosphate  (cytosol)
   Genes: pgpB

1795. Undecaprenyl-diphosphatase (No2)
   pmet_UDCPDP + 3.0864e-05 prot_P75806 => H+ + Phosphate + Undecaprenyl phosphate  (cytosol)
   Genes: ybjG

1796. Undecaprenyl-diphosphatase (No3)
   pmet_UDCPDP + 3.0864e-05 prot_P60932 => H+ + Phosphate + Undecaprenyl phosphate  (cytosol)
   Genes: bacA

1797. Octaprenyl pyrophosphate synthase (No1)
   Farnesyl diphosphate + 5 Isopentenyl diphosphate + 0.00013889 prot_P0AD57 => All-trans-Octaprenyl diphosphate + 5 Diphosphate  (cytosol)
   Genes: ispB

1798. Hydroxybenzoate octaprenyltransferase (No1)
   4-Hydroxybenzoate + All-trans-Octaprenyl diphosphate + 0.13889 prot_P0AGK1 => Diphosphate + 3-Octaprenyl-4-hydroxybenzoate  (cytosol)
   Genes: ubiA

1799. Octaprenyl-hydroxybenzoate decarboxylase (No1)
   H+ + 3-Octaprenyl-4-hydroxybenzoate + 5.144e-07 prot_P0AAB4 => 2-Octaprenylphenol + CO2 CO2  (cytosol)
   Genes: ubiD

1800. 2-Octaprenylphenol hydroxylase (NADPH) (No1)
   H+ + O2 + 2-Octaprenylphenol + NADPH + 4.4092e-06 prot_P25535 => NADP + H2O + 2-Octaprenyl-6-hydroxyphenol  (cytosol)
   Genes: ubiI

1801. Isopentenyl-diphosphate D-isomerase (reversible) (No1)
   Dimethylallyl diphosphate + 1.5518e-05 prot_Q46822 => Isopentenyl diphosphate  (cytosol)
   Genes: idi

1802. Isopentenyl-diphosphate D-isomerase (No1)
   Isopentenyl diphosphate + 1.5518e-05 prot_Q46822 => Dimethylallyl diphosphate  (cytosol)
   Genes: idi

1803. 1-hydroxy-2-methyl-2-(E)-butenyl 4-diphosphate reductase (ipdp) (No1)
   H+ + 1-hydroxy-2-methyl-2-(E)-butenyl 4-diphosphate + NADH + 0.00033069 prot_P62623 => NAD+ + H2O + Isopentenyl diphosphate  (cytosol)
   Genes: ispH

1804. 2C-methyl-D-erythritol 2,4 cyclodiphosphate dehydratase (No2)
   0.0020042 prot_P61949 + pmet_MECDPDH5 + 0.0020042 prot_P62620 => H2O + 2 Flavodoxin semi oxidized + 1-hydroxy-2-methyl-2-(E)-butenyl 4-diphosphate  (cytosol)
   Genes: ispG and fldA

1805. Chorismate mutase (arm)
   Chorismate => pmet_CHORM  (cytosol)
   Genes: pheA or tyrA

1806. Chorismate mutase (No1)
   pmet_CHORM + 7.5896e-10 prot_P0A9J8 => Prephenate  (cytosol)
   Genes: pheA

1807. Prephenate dehydratase (No1)
   H+ + Prephenate + 2.9507e-09 prot_P0A9J8 => Phenylpyruvate + H2O + CO2 CO2  (cytosol)
   Genes: pheA

1808. Prephenate dehydrogenase (No1)
   NAD+ + Prephenate + 2.9507e-09 prot_P07023 => 3-(4-Hydroxyphenyl)pyruvate + NADH + CO2 CO2  (cytosol)
   Genes: tyrA

1809. Chorismate mutase (No2)
   pmet_CHORM + 7.5896e-10 prot_P07023 => Prephenate  (cytosol)
   Genes: tyrA

1810. (No1)
   Chorismate + 9.4805e-05 prot_P0AEJ2 => Isochorismate  (cytosol)
   Genes: entC

1811. Isochorismatase (No1)
   Isochorismate + H2O + 2.7778e-05 prot_P0ADI4 => Pyruvate + 2,3-Dihydro-2,3-dihydroxybenzoate  (cytosol)
   Genes: entB

1812. 2,3-dihydro-2,3-dihydroxybenzoate dehydrogenase (No1)
   NAD+ + 2,3-Dihydro-2,3-dihydroxybenzoate + 3.003e-06 prot_P15047 => H+ + 2,3-Dihydroxybenzoate + NADH  (cytosol)
   Genes: entA

1813. 2,3-dihydroxybenzoate adenylate synthase (No1)
   H+ + ATP + 2,3-Dihydroxybenzoate + 4.7646e-05 prot_P10378 => (2,3-Dihydroxybenzoyl)adenylate + Diphosphate  (cytosol)
   Genes: entE

1814. 2,3-dihydro-2,3-dihydroxybenzoate dehydrogenase (reversible) (No1)
   H+ + 2,3-Dihydroxybenzoate + NADH + 3.003e-06 prot_P15047 => NAD+ + 2,3-Dihydro-2,3-dihydroxybenzoate  (cytosol)
   Genes: entA

1815. (reversible) (No1)
   Isochorismate + 0.00015432 prot_P38051 => Chorismate  (cytosol)
   Genes: menF

1816. (No1)
   Chorismate + 9.4805e-05 prot_P38051 => Isochorismate  (cytosol)
   Genes: menF

1817. Chorismate pyruvate lyase (arm)
   Chorismate => pmet_CHRPL  (cytosol)
   Genes: ubiC or pabC

1818. Chorismate pyruvate lyase (No1)
   0.0001634 prot_P26602 + pmet_CHRPL => 4-Hydroxybenzoate + Pyruvate  (cytosol)
   Genes: ubiC

1819. Chorismate pyruvate lyase (No2)
   0.0001634 prot_P28305 + pmet_CHRPL => 4-Hydroxybenzoate + Pyruvate  (cytosol)
   Genes: pabC

1820. 3-phosphoshikimate 1-carboxyvinyltransferase (reversible) (No1)
   Phosphate + 5-O-(1-Carboxyvinyl)-3-phosphoshikimate + 5.144e-05 prot_P0A6D3 => Phosphoenolpyruvate + Shikimate 5-phosphate  (cytosol)
   Genes: aroA

1821. Shikimate kinase (No2)
   pmet_SHKK + 7.9365e-06 prot_P0A6E1 => H+ + ADP + Shikimate 5-phosphate  (cytosol)
   Genes: aroL

1822. Shikimate dehydrogenase (reversible) (No1)
   Shikimate + NADP + 1.1721e-06 prot_P15770 => H+ + 3-Dehydroshikimate + NADPH  (cytosol)
   Genes: aroE

1823. 3-deoxy-D-arabino-heptulosonate 7-phosphate synthetase (No2)
   pmet_DDPA + 2.2769e-06 prot_P00888 => Phosphate + 2-Dehydro-3-deoxy-D-arabino-heptonate 7-phosphate  (cytosol)
   Genes: aroF

1824. 3-deoxy-D-arabino-heptulosonate 7-phosphate synthetase (No3)
   pmet_DDPA + 2.2769e-06 prot_P00887 => Phosphate + 2-Dehydro-3-deoxy-D-arabino-heptonate 7-phosphate  (cytosol)
   Genes: aroH

1825. Transaldolase (No2)
   pmet_TALA + 2.1368e-05 prot_P0A867 => D-Erythrose 4-phosphate + D-Fructose 6-phosphate  (cytosol)
   Genes: talA

1826. Transketolase (No2)
   pmet_TKT1 + 2.2806e-06 prot_P33570 => Glyceraldehyde 3-phosphate + Sedoheptulose 7-phosphate  (cytosol)
   Genes: tktB

1827. Hypoxanthine phosphoribosyltransferase (Hypoxanthine) (No2)
   pmet_HXPRT + 3.0525e-05 prot_P0A9M2 => IMP C10H11N4O8P + Diphosphate  (cytosol)
   Genes: hpt

1828. 2-dehydropantoate 2-reductase (No2)
   1.06838e-05 prot_P05793 + pmet_DPR => NADP + (R)-Pantoate  (cytosol)
   Genes: ilvC

1829. Dihydrofolate reductase (No2)
   pmet_DHFR + 1.1201e-05 prot_P0ABQ4 => 5,6,7,8-Tetrahydrofolate + NADP  (cytosol)
   Genes: folA

1830. Deoxyuridine phosphorylase (reversible) (No2)
   4.4803e-08 prot_P0ABP8 + pmet_DURIPP_REV => Deoxyuridine + Phosphate  (cytosol)
   Genes: deoD

1831. 5'-nucleotidase (dTMP) (No2)
   3.6695e-07 prot_P0A840 + pmet_NTD5 => Phosphate + Thymidine C10H14N2O5  (cytosol)
   Genes: umpG

1832. 5'-nucleotidase (dTMP) (No3)
   3.6695e-07 prot_P0A8Y1 + pmet_NTD5 => Phosphate + Thymidine C10H14N2O5  (cytosol)
   Genes: yjjG

1833. 5'-nucleotidase (dTMP) (No4)
   pmet_NTD5 + 3.6695e-07 prot_P76514 => Phosphate + Thymidine C10H14N2O5  (cytosol)
   Genes: yfdR

1834. Nucleoside triphosphate pyrophosphorylase (dttp) (No2)
   0.0046296 prot_P0AEY3 + pmet_NTPP7 => H+ + DTMP C10H13N2O8P + Diphosphate  (cytosol)
   Genes: mazG

1835. Nucleoside triphosphate pyrophosphorylase (dttp) (No3)
   pmet_NTPP7 + 6.4599e-06 prot_P25536 => H+ + DTMP C10H13N2O8P + Diphosphate  (cytosol)
   Genes: yhdE

1836. Nucleoside-diphosphate kinase (ATP:dTDP) (reversible) (arm)
   ADP + DTTP => pmet_NDPK4_REV  (cytosol)
   Genes: adk or ndk

1837. Nucleoside-diphosphate kinase (ATP:dTDP) (reversible) (No1)
   3.5476e-07 prot_P69441 + pmet_NDPK4_REV => ATP + DTDP C10H13N2O11P2  (cytosol)
   Genes: adk

1838. Nucleoside-diphosphate kinase (ATP:dTDP) (reversible) (No2)
   1.0522e-06 prot_P0A763 + pmet_NDPK4_REV => ATP + DTDP C10H13N2O11P2  (cytosol)
   Genes: ndk

1839. DTDPglucose 4,6-dehydratase (No2)
   pmet_TDPGDH + 5.6689e-05 prot_P37759 => DTDP-4-dehydro-6-deoxy-D-glucose + H2O  (cytosol)
   Genes: rfbB

1840. Glucose-1-phosphate thymidylyltransferase (No2)
   pmet_G1PTT + 9.01e-06 prot_P61887 => Diphosphate + DTDPglucose  (cytosol)
   Genes: rffH

1841. Nucleoside-diphosphate kinase (ATP:dTDP) (No2)
   1.0522e-06 prot_P0A763 + pmet_NDPK4 => ADP + DTTP  (cytosol)
   Genes: ndk

1842. Acetate kinase (reversible) (No2)
   7.716e-08 prot_P0A6A3 + pmet_ACKr_REV => Acetate + ATP  (cytosol)
   Genes: ackA

1843. Acetate kinase (reversible) (No3)
   3.3527e-06 prot_P11868 + pmet_ACKr_REV => Acetate + ATP  (cytosol)
   Genes: tdcD

1844. Acetate kinase (No2)
   pmet_ACKr + 1.8519e-07 prot_P0A6A3 => Acetyl phosphate + ADP  (cytosol)
   Genes: ackA

1845. Acetate kinase (No3)
   pmet_ACKr + 2.3148e-06 prot_P11868 => Acetyl phosphate + ADP  (cytosol)
   Genes: tdcD

1846. Acyl-CoA dehydrogenase (butanoyl-CoA) (No1)
   Butanoyl-CoA + FAD + 2.4155e-05 prot_Q47146 => FADH2 + Crotonoyl-CoA  (cytosol)
   Genes: fadE

1847. 3-hydroxyacyl-CoA dehydratase (3-hydroxybutanoyl-CoA) (reversible) (arm)
   H2O + Crotonoyl-CoA => pmet_ECOAH1_REV  (cytosol)
   Genes: fadJ or fadB

1848. 3-hydroxyacyl-CoA dehydratase (3-hydroxybutanoyl-CoA) (reversible) (No1)
   3.51339e-08 prot_P77399 + pmet_ECOAH1_REV => (S)-3-Hydroxybutanoyl-CoA  (cytosol)
   Genes: fadJ

1849. 3-hydroxyacyl-CoA dehydrogenase (acetoacetyl-CoA) (reversible) (arm)
   NAD+ + (S)-3-Hydroxybutanoyl-CoA => pmet_HACD1_REV  (cytosol)
   Genes: fadB or fadJ

1850. 3-hydroxyacyl-CoA dehydrogenase (acetoacetyl-CoA) (reversible) (No1)
   0.069444 prot_P21177 + pmet_HACD1_REV => H+ + Acetoacetyl-CoA + NADH  (cytosol)
   Genes: fadB

1851. 3-hydroxyacyl-CoA dehydrogenase (acetoacetyl-CoA) (reversible) (No2)
   3.51339e-08 prot_P77399 + pmet_HACD1_REV => H+ + Acetoacetyl-CoA + NADH  (cytosol)
   Genes: fadJ

1852. 3-hydroxyacyl-CoA dehydratase (3-hydroxybutanoyl-CoA) (reversible) (No2)
   1.462e-05 prot_P21177 + pmet_ECOAH1_REV => (S)-3-Hydroxybutanoyl-CoA  (cytosol)
   Genes: fadB

1853. Acetyl-CoA C-acyltransferase (butanoyl-CoA) (r) (reversible) (No2)
   3.2489e-05 prot_P21151 + pmet_ACACT2r_REV => Acetyl-CoA + Butanoyl-CoA  (cytosol)
   Genes: fadA

1854. 3-hydroxyacyl-CoA dehydrogenase (3-oxohexanoyl-CoA) (reversible) (No2)
   3.51339e-08 prot_P77399 + pmet_HACD2_REV => H+ + 3-Oxohexanoyl-CoA + NADH  (cytosol)
   Genes: fadJ

1855. 3-hydroxyacyl-CoA dehydratase (3-hydroxyhexanoyl-CoA) (reversible) (No2)
   4.4092e-06 prot_P21177 + pmet_ECOAH2_REV => (S)-3-Hydroxyhexanoyl-CoA  (cytosol)
   Genes: fadB

1856. 3-hydroxyacyl-CoA dehydratase (3-hydroxyhexanoyl-CoA) (No2)
   4.4092e-06 prot_P21177 + pmet_ECOAH2 => Trans-Hex-2-enoyl-CoA + H2O  (cytosol)
   Genes: fadB

1857. 3-hydroxyacyl-CoA dehydrogenase (3-oxohexanoyl-CoA) (No2)
   3.51339e-08 prot_P77399 + pmet_HACD2 => NAD+ + (S)-3-Hydroxyhexanoyl-CoA  (cytosol)
   Genes: fadJ

1858. Acetyl-CoA C-acyltransferase (butanoyl-CoA) (r) (No2)
   0.00019841 prot_P21151 + pmet_ACACT2r => 3-Oxohexanoyl-CoA + CoA  (cytosol)
   Genes: fadA

1859. 3-hydroxyacyl-CoA dehydratase (3-hydroxybutanoyl-CoA) (No2)
   1.8519e-05 prot_P21177 + pmet_ECOAH1 => H2O + Crotonoyl-CoA  (cytosol)
   Genes: fadB

1860. 3-hydroxyacyl-CoA dehydrogenase (acetoacetyl-CoA) (No2)
   3.51339e-08 prot_P77399 + pmet_HACD1 => NAD+ + (S)-3-Hydroxybutanoyl-CoA  (cytosol)
   Genes: fadJ

1861. Acetyl-CoA:acetoacetyl-CoA transferase (No2)
   pmet_ACACCT + 9.5785e-07 prot_P37766 => Acetate + Acetoacetyl-CoA  (cytosol)
   Genes: ydiF

1862. Phosphotransacetylase (reversible) (No2)
   6.6934e-07 prot_P77218 + pmet_PTAr_REV => Acetyl-CoA + Phosphate  (cytosol)
   Genes: eutD

1863. Phosphotransacetylase (No2)
   pmet_PTAr + 2.3148e-06 prot_P77218 => Acetyl phosphate + CoA  (cytosol)
   Genes: eutD

1864. Acetaldehyde dehydrogenase (acetylating) (No2)
   pmet_ACALD + 1.7693e-05 prot_P0A9Q7 => H+ + Acetyl-CoA + NADH  (cytosol)
   Genes: adhE

1865. Phosphopentomutase 2 (deoxyribose) (reversible) (No1)
   2-Deoxy-D-ribose 5-phosphate + 2.5515e-06 prot_P0A6K6 => 2-Deoxy-D-ribose 1-phosphate  (cytosol)
   Genes: deoB

1866. Deoxyuridine phosphorylase (No2)
   pmet_DURIPP + 2.648e-06 prot_P0ABP8 => 2-Deoxy-D-ribose 1-phosphate + Uracil  (cytosol)
   Genes: deoD

1867. 5'-nucleotidase (dCMP) (No2)
   3.6695e-07 prot_P0A840 + pmet_NTD3 => Phosphate + Deoxycytidine  (cytosol)
   Genes: umpG

1868. 5'-nucleotidase (dCMP) (No3)
   3.6695e-07 prot_P76514 + pmet_NTD3 => Phosphate + Deoxycytidine  (cytosol)
   Genes: yfdR

1869. Nucleoside triphosphate pyrophosphorylase (dctp) (No2)
   pmet_NTPP3 + 2.1368e-05 prot_P52006 => H+ + Diphosphate + DCMP C9H12N3O7P  (cytosol)
   Genes: nudI

1870. Nucleoside triphosphate pyrophosphorylase (dctp) (No3)
   1.5964e-05 prot_P77788 + pmet_NTPP3 => H+ + Diphosphate + DCMP C9H12N3O7P  (cytosol)
   Genes: nudG

1871. Nucleoside-diphosphate kinase (ATP:dCDP) (No2)
   1.0522e-06 prot_P0A763 + pmet_NDPK7 => ADP + DCTP  (cytosol)
   Genes: ndk

1872. Ribonucleoside-diphosphate reductase (CDP) (No2)
   2.1533e-05 prot_P00452 + 2.1533e-05 prot_P0AGG4 + 2.1533e-05 prot_P69924 + pmet_RNDR3 => Oxidized thioredoxin + H2O + DCDP C9H12N3O10P2  (cytosol)
   Genes: trxC and nrdB and nrdA

1873. Cytidine kinase (GTP) (No1)
   Cytidine + GTP + 0.067751 prot_P0A8F4 => H+ + GDP C10H12N5O11P2 + CMP C9H12N3O8P  (cytosol)
   Genes: udk

1874. Cytidine hydrolase (arm)
   Cytidine + H2O => pmet_CYTDH  (cytosol)
   Genes: rihA or rihB or rihC

1875. Cytidine hydrolase (No1)
   pmet_CYTDH + 2.3946e-05 prot_P41409 => D-Ribose + Cytosine  (cytosol)
   Genes: rihA

1876. Cytosine deaminase (No1)
   H+ + H2O + Cytosine + 1.5015e-06 prot_P25524 => Ammonium + Uracil  (cytosol)
   Genes: codA

1877. Cytidine hydrolase (No2)
   pmet_CYTDH + 2.3946e-05 prot_P33022 => D-Ribose + Cytosine  (cytosol)
   Genes: rihB

1878. Cytidine hydrolase (No3)
   2.3946e-05 prot_P22564 + pmet_CYTDH => D-Ribose + Cytosine  (cytosol)
   Genes: rihC

1879. Cytidine deaminase (No1)
   H+ + Cytidine + H2O + 5.787e-05 prot_P0ABF6 => Ammonium + Uridine  (cytosol)
   Genes: cdd

1880. 5'-nucleotidase (CMP) (No2)
   3.6695e-07 prot_P0AF24 + pmet_NTD4 => Phosphate + Cytidine  (cytosol)
   Genes: umpH

1881. 3-hydroxyacyl-[acyl-carrier-protein] dehydratase (n-C14:0) (arm)
   (R)-3-Hydroxytetradecanoyl-[acyl-carrier protein] => pmet_3HAD140  (cytosol)
   Genes: fabA or fabZ

1882. 3-hydroxyacyl-[acyl-carrier-protein] dehydratase (n-C14:0) (No1)
   1.4378e-07 prot_P0A6Q3 + pmet_3HAD140 => H2O + Trans-Tetradec-2-enoyl-[acyl-carrier protein]  (cytosol)
   Genes: fabA

1883. Enoyl-[acyl-carrier-protein] reductase (NADH) (n-C14:0) (No1)
   H+ + Trans-Tetradec-2-enoyl-[acyl-carrier protein] + NADH + 2.3343e-05 prot_P0AEK4 => NAD+ + Myristoyl-ACP (n-C14:0ACP)  (cytosol)
   Genes: fabI

1884. Endotoxin Synthesis (myristoyl transferase) (No1)
   KDO(2)-lipid IV(A) with palmitoleoyl + Myristoyl-ACP (n-C14:0ACP) + 1.7581e-07 prot_P24205 => Cold adapted KDO(2)-lipid (A) + Acyl carrier protein  (cytosol)
   Genes: lpxM

1885. 3-oxoacyl-[acyl-carrier-protein] synthase (n-C16:0) (arm)
   H+ + Malonyl-[acyl-carrier protein] + Myristoyl-ACP (n-C14:0ACP) => pmet_3OAS160  (cytosol)
   Genes: fabB or fabF

1886. 3-oxoacyl-[acyl-carrier-protein] synthase (n-C16:0) (No1)
   0.0034722 prot_P0A953 + pmet_3OAS160 => 3-Oxohexadecanoyl-[acyl-carrier protein] + CO2 CO2 + Acyl carrier protein  (cytosol)
   Genes: fabB

1887. 3-oxoacyl-[acyl-carrier-protein] reductase (n-C16:0) (No1)
   H+ + NADPH + 3-Oxohexadecanoyl-[acyl-carrier protein] + 0.00047081 prot_P0AEK2 => NADP + R-3-hydroxypalmitoyl-[acyl-carrier protein]  (cytosol)
   Genes: fabG

1888. 3-hydroxyacyl-[acyl-carrier-protein] dehydratase (n-C16:0) (arm)
   R-3-hydroxypalmitoyl-[acyl-carrier protein] => pmet_3HAD160  (cytosol)
   Genes: fabA or fabZ

1889. 3-hydroxyacyl-[acyl-carrier-protein] dehydratase (n-C16:0) (No1)
   1.4378e-07 prot_P0A6Q3 + pmet_3HAD160 => Trans-Hexadec-2-enoyl-[acyl-carrier protein] + H2O  (cytosol)
   Genes: fabA

1890. Enoyl-[acyl-carrier-protein] reductase (NADPH) (n-C16:0) (No1)
   H+ + Trans-Hexadec-2-enoyl-[acyl-carrier protein] + NADPH + 2.3343e-05 prot_P0AEK4 => NADP + Palmitoyl-ACP (n-C16:0ACP)  (cytosol)
   Genes: fabI

1891. 3-oxoacyl-[acyl-carrier-protein] synthase (n-C18:0) (arm)
   H+ + Malonyl-[acyl-carrier protein] + Palmitoyl-ACP (n-C16:0ACP) => pmet_3OAS180  (cytosol)
   Genes: fabF or fabB

1892. 3-oxoacyl-[acyl-carrier-protein] synthase (n-C18:0) (No1)
   0.0059102 prot_P0AAI5 + pmet_3OAS180 => 3-Oxooctadecanoyl-[acyl-carrier protein] + CO2 CO2 + Acyl carrier protein  (cytosol)
   Genes: fabF

1893. 3-oxoacyl-[acyl-carrier-protein] reductase (n-C18:0) (No1)
   H+ + 3-Oxooctadecanoyl-[acyl-carrier protein] + NADPH + 0.00047081 prot_P0AEK2 => (R)-3-Hydroxyoctadecanoyl-[acyl-carrier protein] + NADP  (cytosol)
   Genes: fabG